Path2Models BMID000000141309: Ubiquinone and other terpenoid-quinone biosynthesis
Organism: Escherichia coli O157:H7 str. Sakai
29 reactions and 37 genes.
The model assigns no subsystems; reactions are grouped by the KEGG pathway of their KEGG reaction, so a group may be only a fragment of its pathway. Arrows are two-way because the pipeline did not curate directions.

- H2O + 1,4-dihydroxy-2-naphthoyl-CoA(4-) <=> H(+) + 4-(2'-carboxyphenyl)-4-oxobutyryl-CoA in the intracellular. 4-(2-carboxyphenyl)-4-oxobutanoyl-CoA dehydratase (cyclizing) (EC 4.1.3.36), encoded by ECs3150 or MetaCyc_GJFA_3103_MONOMER. KEGG R07263.
- diphosphate(3-) + AMP + 4-(2'-carboxyphenyl)-4-oxobutyryl-CoA <=> CoA + 2-succinatobenzoate + ATP in the intracellular. O-Succinylbenzoate:CoA ligase (AMP-forming) (EC 6.2.1.26), encoded by ECs3148 or MetaCyc_GJFA_3101_MONOMER. KEGG R04030.
- 2-succinatobenzoate + H2O <=> (1R,6R)-2-(3-carboxylatopropanoyl)-6-hydroxycyclohexa-2,4-diene-1-carboxylate in the intracellular. (1R,6R)-6-hydroxy-2-succinylcyclohexa-2,4-diene-1-carboxylate hydrolyase (2-succinylbenzoate-forming) (EC 4.2.1.113), encoded by ECs3149 or MetaCyc_GJFA_3102_MONOMER. KEGG R04031.
- (1R,6R)-2-(3-carboxylatopropanoyl)-6-hydroxycyclohexa-2,4-diene-1-carboxylate + pyruvate <=> 2-succinyl-5-enolpyruvyl-6-hydroxy-3-cyclohexene-1-carboxylate in the intracellular. 2-succinyl-6-hydroxy-2,4-cyclohexadiene-1-carboxylate synthase (EC 4.2.99.20), encoded by ECs3151 or MetaCyc_GJFA_3104_MONOMER. KEGG R08166.
- H(+) + 2-oxoglutarate + isochorismate(2-) <=> CO(2) + 2-succinyl-5-enolpyruvyl-6-hydroxy-3-cyclohexene-1-carboxylate in the intracellular. 2-succinyl-5-enolpyruvyl-6-hydroxy-3-cyclohexene-1-carboxylate synthase (EC 2.2.1.9), encoded by ECs3152 or MetaCyc_GJFA_3105_MONOMER. KEGG R08165.
- H(+) + 4-Hydroxy-3-polyprenylbenzoate <=> CO(2) + 2-Polyprenylphenol in the intracellular. 4-hydroxy-3-polyprenylbenzoate carboxy-lyase (EC 4.1.1.-), encoded by ECs3195 or ECs3593 or ECs4771. KEGG R04985.
- H2O + NADP(+) + 2-Polyprenyl-6-hydroxyphenol <=> H(+) + dioxygen + 2-Polyprenylphenol + NADPH in the intracellular. 2-polyprenylphenol,NADPH:oxygen oxidoreductase (6-hydroxylating), encoded by ECs4765. KEGG R08768.
- 3-(all-trans-octaprenyl)benzene-1,2-diol + H2O + NADP(+) <=> H(+) + 2-octaprenylphenol + dioxygen + NADPH in the intracellular. R04987 (EC 1.14.13.-), encoded by ECs4765 or MetaCyc_GJFA_4747_MONOMER. KEGG R04987.
- H(+) + 4-hydroxy-3-octaprenylbenzoate <=> CO(2) + 2-octaprenylphenol in the intracellular. 3-octaprenyl-4-hydroxybenzoate carboxy-lyase (EC 4.1.1.-), encoded by ECs3195 or ECs3593 or ECs4771 or MetaCyc_GJFA_3148_MONOMER or MetaCyc_GJFA_4753_MONOMER. KEGG R04986.
- 1,4-dihydroxy-2-naphthoate + all-trans-Octaprenyl diphosphate <=> diphosphate(3-) + CO(2) + 2-Demethylmenaquinone in the intracellular. all-trans-polyprenyl diphosphate:1,4-dihydroxy-2-naphthoate polyprenyltransferase (EC 2.5.1.74), encoded by ECs4857. KEGG R05617.
- H(+) + S-adenosyl-L-homocysteine + Menaquinone <=> S-adenosyl-L-methionine + 2-Demethylmenaquinone in the intracellular. S-adenosyl-L-methione:demethylmenaquinone methyltransferase (EC 2.1.1.163), encoded by ECs4763. KEGG R04993.
- H(+) + S-adenosyl-L-homocysteine + 2-Polyprenyl-6-methoxyphenol <=> S-adenosyl-L-methionine + 2-Polyprenyl-6-hydroxyphenol in the intracellular. S-adenosyl-L-methionine:3-polyprenylcatechol 1-O-methyltransferase (EC 2.1.1.222), encoded by ECs3115. KEGG R08769.
- H(+) + 2-methoxy-6-(all-trans-octaprenyl)phenol + S-adenosyl-L-homocysteine <=> S-adenosyl-L-methionine + 3-(all-trans-octaprenyl)benzene-1,2-diol in the intracellular. S-adenosyl-L-methionine:3-(all-trans-octaprenyl)benzene-1,2-diol 2-O-methyltransferase (EC 2.1.1.222, 2.1.1.64), encoded by ECs3115 or MetaCyc_GJFA_3067_MONOMER. KEGG R04988.
- S-adenosyl-L-homocysteine + Ubiquinone <=> S-adenosyl-L-methionine + 2-Polyprenyl-3-methyl-5-hydroxy-6-methoxy-1,4-benzoquinone in the intracellular. R08781 (EC 2.1.1.114, 2.1.1.64), encoded by ECs3115. KEGG R08781.
- H2O + NADP(+) + 2-Polyprenyl-3-methyl-5-hydroxy-6-methoxy-1,4-benzoquinone <=> H(+) + dioxygen + NADPH + 2-Polyprenyl-3-methyl-6-methoxy-1,4-benzoquinone in the intracellular. R08775 (EC 1.14.13.-), encoded by ECs0700. KEGG R08775.
- S-adenosyl-L-homocysteine + 2-Polyprenyl-3-methyl-6-methoxy-1,4-benzoquinone <=> S-adenosyl-L-methionine + 2-Polyprenyl-6-methoxy-1,4-benzoquinone in the intracellular. R08774 (EC 2.1.1.201), encoded by ECs4763. KEGG R08774.
- H2O + 2-Polyprenyl-6-methoxy-1,4-benzoquinone <=> dioxygen + 2-Polyprenyl-6-methoxyphenol in the intracellular. R08773 (EC 1.14.13.-), encoded by ECs3778. KEGG R08773.
- 2-methoxy-6-(all-trans-octaprenyl)phenol + dioxygen + NADPH <=> 6-methoxy-2-octaprenyl-1,4-benzoquinone + H2O + NADP(+) in the intracellular. R04989 (EC 1.14.13.-), encoded by ECs3778. KEGG R04989.
- H(+) + S-adenosyl-L-homocysteine + 2-Octaprenyl-3-methyl-6-methoxy-1,4-benzoquinone <=> S-adenosyl-L-methionine + 6-methoxy-2-octaprenyl-1,4-benzoquinone in the intracellular. methyltransferase (EC 2.1.1.163, 2.1.1.201), encoded by ECs4763. KEGG R04990.
- H(+) + S-adenosyl-L-homocysteine + Ubiquinone-8 <=> S-adenosyl-L-methionine + 5-hydroxy-6-methoxy-3-methyl-2-octaprenyl-1,4-benzoquinone in the intracellular. R05614 (EC 2.1.1.64), encoded by ECs3115. KEGG R05614.
- H2O + NADP(+) + 5-hydroxy-6-methoxy-3-methyl-2-octaprenyl-1,4-benzoquinone <=> H(+) + dioxygen + NADPH + 2-Octaprenyl-3-methyl-6-methoxy-1,4-benzoquinone in the intracellular. 2-Octaprenyl-3-methyl-6-methoxy-1,4-benzoquinone ,NADPH2:oxygen oxidoreductase (EC 1.14.13.-), encoded by ECs0700. KEGG R06146.
- H(+) + Phylloquinone + S-adenosyl-L-homocysteine <=> S-adenosyl-L-methionine + demethylphylloquinone in the intracellular. R06859 (EC 2.1.1.163), encoded by ECs4763. KEGG R06859.
- 1,4-dihydroxy-2-naphthoate + Phytyl diphosphate <=> diphosphate(3-) + CO(2) + demethylphylloquinone in the intracellular. R06858 (EC 2.5.1.-), encoded by ECs4857. KEGG R06858.
- H(+) + diphosphate(3-) + 4-Hydroxy-3-polyprenylbenzoate <=> 4-hydroxybenzoate + all-trans-Polyprenyl diphosphate in the intracellular. Polyisopentenylpyrolinate:4-hydroxybenzoate nonaprenyltransferase (EC 2.5.1.-, 2.5.1.39), encoded by ECs5023. KEGG R05000.
- 4-hydroxybenzoate + pyruvate <=> chorismate(2-) in the intracellular. chorismate pyruvate-lyase (4-hydroxybenzoate-forming) (EC 4.1.3.40), encoded by ECs5022 or MetaCyc_GJFA_5025_MONOMER. KEGG R01302.
- chorismate(2-) <=> isochorismate(2-) in the intracellular. chorismate hydroxymutase (EC 5.4.4.2, 5.4.99.6), encoded by ECs0632 or ECs3153 or MetaCyc_GJFA_625_MONOMER or MetaCyc_GJFA_3106_MONOMER. KEGG R01717.
- 4-hydroxybenzoate + all-trans-Octaprenyl diphosphate <=> diphosphate(3-) + 4-hydroxy-3-octaprenylbenzoate in the intracellular. all-trans-octaprenyl-diphosphate:4-hydroxybenzoate 3-octaprenyltransferase (EC 2.5.1.-, 2.5.1.39), encoded by ECs5023 or MetaCyc_GJFA_5026_MONOMER. KEGG R05615.
- 2-oxoglutarate + L-tyrosine zwitterion <=> 3-(4-hydroxyphenyl)pyruvate + L-glutamate in the intracellular. L-tyrosine:2-oxoglutarate aminotransferase (EC 2.6.1.1, 2.6.1.5, 2.6.1.57, 2.6.1.9), encoded by ECs1011 or ECs2822 or ECs5036 or MetaCyc_GJFA_1009_MONOMER or MetaCyc_GJFA_5039_MONOMER. KEGG R00734.
- H2O + 1,4-dihydroxy-2-naphthoyl-CoA(4-) <=> H(+) + CoA + 1,4-dihydroxy-2-naphthoate in the intracellular. 1,4-dihydroxy-2-naphthoyl-CoA hydrolase (EC 3.1.2.28), encoded by MetaCyc_GJFA_766_MONOMER. KEGG R07262.